# Biosynthesis of amino acids - Bradyrhizobium cosmicum
KEGG pathway brs01230
Organism: Bradyrhizobium cosmicum (Prokaryotes > Bacteria > Alphaproteobacteria > Bradyrhizobium)
Genes are placed on KEGG's reference pathway by orthology. The organism may not use every step.
Class: Pathway map

This map presents a modular architecture of the biosynthesis pathways of twenty amino acids, which may be viewed as consisting of the core part and its extensions. The core part is the KEGG module for conversion of three-carbon compounds from glyceraldehyde-3P to pyruvate, together with the pathways around serine and glycine. This KEGG module is the most conserved one in the KEGG MODULE database and is found in almost all the completely sequenced genomes. The extensions are the pathways containing the reaction modules RM001, RM033, RM032, and RM002 for biosynthesis of branched-chain amino acids (left) and basic amino acids (bottom), and the pathways for biosynthesis of histidine and aromatic amino acids (top right). It is interesting to note that the so-called essential amino acids that cannot be synthesized in human and other organisms generally appear in these extensions. Furthermore, the bottom extension of basic amino acids appears to be most divergent containing multiple pathways for lysine biosynthesis and multiple gene sets for arginine biosynthesis.

[Valine/isoleucine biosynthesis, pyruvate => valine / 2-oxobutanoate => isoleucine (module M00019, complete in this genome)]
Step 1: Pyruvate => (S)-2-Acetolactate. (S)-2-Acetolactate + CO2 <=> 2 Pyruvate (R00226, EC 2.2.1.6). Catalysed by acetolactate synthase I/II/III large subunit: iivG (S23_14630), ilvI (S23_18350), S23_42320, S23_50460, S23_58530; acetolactate synthase I/III small subunit: ilvH (S23_18370).
Step 2: (S)-2-Acetolactate <=> 3-Hydroxy-3-methyl-2-oxobutanoic acid (R05071, EC 1.1.1.86). Catalysed by ketol-acid reductoisomerase: ilvC (S23_18410).
Step 3: 3-Hydroxy-3-methyl-2-oxobutanoic acid => (R)-2,3-Dihydroxy-3-methylbutanoate. (R)-2,3-Dihydroxy-3-methylbutanoate + NADP+ <=> 3-Hydroxy-3-methyl-2-oxobutanoic acid + NADPH + H+ (R04440, EC 1.1.1.86). Catalysed by ketol-acid reductoisomerase: ilvC.
* Alternative to steps 2-3: (S)-2-Acetolactate => (R)-2,3-Dihydroxy-3-methylbutanoate. (R)-2,3-Dihydroxy-3-methylbutanoate + NADP+ <=> (S)-2-Acetolactate + NADPH + H+ (R04439, EC 1.1.1.86). Catalysed by ketol-acid reductoisomerase: ilvC.
Step 4: (R)-2,3-Dihydroxy-3-methylbutanoate => 3-Methyl-2-oxobutanoic acid. (R)-2,3-Dihydroxy-3-methylbutanoate <=> 3-Methyl-2-oxobutanoic acid + H2O (R04441, EC 4.2.1.9). Catalysed by dihydroxy-acid dehydratase: S23_21830, ilvD (S23_34010), ilvD (S23_35720).
Step 5: 3-Methyl-2-oxobutanoic acid <=> L-Valine. L-Valine + 2-Oxoglutarate <=> 3-Methyl-2-oxobutanoic acid + L-Glutamate (R01214, EC 2.6.1.42). Catalysed by branched-chain amino acid aminotransferase: ilvE (S23_05730), S23_60900.
Step 6: New starting compound: 2-Oxobutanoate => (S)-2-Aceto-2-hydroxybutanoate. Pyruvate + 2-Oxobutanoate <=> (S)-2-Aceto-2-hydroxybutanoate + CO2 (R08648, EC 2.2.1.6). Catalysed by acetolactate synthase I/II/III large subunit: iivG, ilvI, S23_42320, S23_50460, S23_58530; acetolactate synthase I/III small subunit: ilvH.
Step 7: (S)-2-Aceto-2-hydroxybutanoate <=> (R)-3-Hydroxy-3-methyl-2-oxopentanoate (R05069, EC 1.1.1.86). Catalysed by ketol-acid reductoisomerase: ilvC.
Step 8: (R)-3-Hydroxy-3-methyl-2-oxopentanoate => (R)-2,3-Dihydroxy-3-methylpentanoate. (R)-2,3-Dihydroxy-3-methylpentanoate + NADP+ <=> (R)-3-Hydroxy-3-methyl-2-oxopentanoate + NADPH + H+ (R05068, EC 1.1.1.86). Catalysed by ketol-acid reductoisomerase: ilvC.
Step 9: (R)-2,3-Dihydroxy-3-methylpentanoate => (S)-3-Methyl-2-oxopentanoic acid. (R)-2,3-Dihydroxy-3-methylpentanoate <=> (S)-3-Methyl-2-oxopentanoic acid + H2O (R05070, EC 4.2.1.9). Catalysed by dihydroxy-acid dehydratase: S23_21830, ilvD.
Step 10: (S)-3-Methyl-2-oxopentanoic acid <=> L-Isoleucine. L-Isoleucine + 2-Oxoglutarate <=> (S)-3-Methyl-2-oxopentanoic acid + L-Glutamate (R02199, EC 2.6.1.42). Catalysed by branched-chain amino acid aminotransferase: ilvE, S23_60900.

[Lysine biosynthesis, succinyl-DAP pathway, aspartate => lysine (module M00016, complete in this genome)]
Step 1: L-Aspartate => 4-Phospho-L-aspartate. ATP + L-Aspartate <=> ADP + 4-Phospho-L-aspartate (R00480, EC 2.7.2.4). Catalysed by aspartate kinase: lysC (S23_05860).
Step 2: 4-Phospho-L-aspartate => L-Aspartate 4-semialdehyde. L-Aspartate 4-semialdehyde + Orthophosphate + NADP+ <=> 4-Phospho-L-aspartate + NADPH + H+ (R02291, EC 1.2.1.11). Catalysed by aspartate-semialdehyde dehydrogenase: asd (S23_03390), asd (S23_34670).
Step 3: L-Aspartate 4-semialdehyde => (2S,4S)-4-Hydroxy-2,3,4,5-tetrahydrodipicolinate. L-Aspartate 4-semialdehyde + Pyruvate <=> (2S,4S)-4-Hydroxy-2,3,4,5-tetrahydrodipicolinate + H2O (R10147, EC 4.3.3.7). Catalysed by 4-hydroxy-tetrahydrodipicolinate synthase: dapA (S23_15290), S23_29460, dapA (S23_31390), S23_31970, S23_59000, S23_59850, S23_65940.
Step 4: (2S,4S)-4-Hydroxy-2,3,4,5-tetrahydrodipicolinate => 2,3,4,5-Tetrahydrodipicolinate. 2,3,4,5-Tetrahydrodipicolinate + NAD+ + H2O <=> (2S,4S)-4-Hydroxy-2,3,4,5-tetrahydrodipicolinate + NADH + H+ (R04198, EC 1.17.1.8). Catalysed by 4-hydroxy-tetrahydrodipicolinate reductase: dapB (S23_01510). Alternatively: 2,3,4,5-Tetrahydrodipicolinate + NADP+ + H2O <=> (2S,4S)-4-Hydroxy-2,3,4,5-tetrahydrodipicolinate + NADPH + H+ (R04199, EC 1.17.1.8). Catalysed by 4-hydroxy-tetrahydrodipicolinate reductase: dapB.
Step 5: 2,3,4,5-Tetrahydrodipicolinate => N-Succinyl-2-L-amino-6-oxoheptanedioate. Succinyl-CoA + 2,3,4,5-Tetrahydrodipicolinate + H2O <=> CoA + N-Succinyl-2-L-amino-6-oxoheptanedioate (R04365, EC 2.3.1.117). Catalysed by 2,3,4,5-tetrahydropyridine-2,6-dicarboxylate N-succinyltransferase: dapD (S23_66340).
Step 6: N-Succinyl-2-L-amino-6-oxoheptanedioate => N-Succinyl-LL-2,6-diaminoheptanedioate. N-Succinyl-LL-2,6-diaminoheptanedioate + 2-Oxoglutarate <=> N-Succinyl-2-L-amino-6-oxoheptanedioate + L-Glutamate (R04475, EC 2.6.1.17). Catalysed by acetylornithine/N-succinyldiaminopimelate aminotransferase: argD (S23_35290), argD (S23_67210); N-succinyldiaminopimelate aminotransferase: S23_02220, S23_44440.
Step 7: N-Succinyl-LL-2,6-diaminoheptanedioate => LL-2,6-Diaminoheptanedioate. N-Succinyl-LL-2,6-diaminoheptanedioate + H2O <=> Succinate + LL-2,6-Diaminoheptanedioate (R02734, EC 3.5.1.18). Catalysed by succinyl-diaminopimelate desuccinylase: dapE (S23_66360).
Step 8: LL-2,6-Diaminoheptanedioate <=> meso-2,6-Diaminoheptanedioate (R02735, EC 5.1.1.7). Catalysed by diaminopimelate epimerase: dapF (S23_03640).
Step 9: meso-2,6-Diaminoheptanedioate => L-Lysine. meso-2,6-Diaminoheptanedioate <=> L-Lysine + CO2 (R00451, EC 4.1.1.20). Catalysed by diaminopimelate decarboxylase: lysA (S23_64100).

[Histidine biosynthesis, PRPP => histidine (module M00026, complete in this genome)]
Step 1: 5-Phospho-alpha-D-ribose 1-diphosphate => 1-(5-Phospho-D-ribosyl)-ATP. 1-(5-Phospho-D-ribosyl)-ATP + Diphosphate <=> ATP + 5-Phospho-alpha-D-ribose 1-diphosphate (R01071, EC 2.4.2.17). Catalysed by ATP phosphoribosyltransferase: hisG (S23_61550); ATP phosphoribosyltransferase regulatory subunit: S23_61540.
Step 2: 1-(5-Phospho-D-ribosyl)-ATP => Phosphoribosyl-AMP. 1-(5-Phospho-D-ribosyl)-ATP + H2O <=> Phosphoribosyl-AMP + Diphosphate (R04035, EC 3.6.1.31). Catalysed by phosphoribosyl-ATP pyrophosphohydrolase: hisE (S23_01800), his2 (S23_64770).
Step 3: Phosphoribosyl-AMP => 5-(5-Phospho-D-ribosylaminoformimino)-1-(5-phosphoribosyl)-imidazole-4-carboxamide. Phosphoribosyl-AMP + H2O <=> 5-(5-Phospho-D-ribosylaminoformimino)-1-(5-phosphoribosyl)-imidazole-4-carboxamide (R04037, EC 3.5.4.19). Catalysed by phosphoribosyl-AMP cyclohydrolase: hisI (S23_27270).
Step 4: 5-(5-Phospho-D-ribosylaminoformimino)-1-(5-phosphoribosyl)-imidazole-4-carboxamide <=> N-(5'-Phospho-D-1'-ribulosylformimino)-5-amino-1-(5''-phospho-D-ribosyl)-4-imidazolecarboxamide (R04640, EC 5.3.1.16). Catalysed by phosphoribosylformimino-5-aminoimidazole carboxamide ribotide isomerase: hisA (S23_01820).
Step 5: N-(5'-Phospho-D-1'-ribulosylformimino)-5-amino-1-(5''-phospho-D-ribosyl)-4-imidazolecarboxamide => D-erythro-1-(Imidazol-4-yl)glycerol 3-phosphate. N-(5'-Phospho-D-1'-ribulosylformimino)-5-amino-1-(5''-phospho-D-ribosyl)-4-imidazolecarboxamide + L-Glutamine <=> D-erythro-1-(Imidazol-4-yl)glycerol 3-phosphate + 1-(5'-Phosphoribosyl)-5-amino-4-imidazolecarboxamide + L-Glutamate (R04558, EC 4.3.2.10). Catalysed by imidazole glycerol-phosphate synthase subunit HisF: hisF (S23_01810); imidazole glycerol-phosphate synthase subunit HisH: hisH (S23_01830).
Step 6: D-erythro-1-(Imidazol-4-yl)glycerol 3-phosphate => 3-(Imidazol-4-yl)-2-oxopropyl phosphate. D-erythro-1-(Imidazol-4-yl)glycerol 3-phosphate <=> 3-(Imidazol-4-yl)-2-oxopropyl phosphate + H2O (R03457, EC 4.2.1.19). Catalysed by imidazoleglycerol-phosphate dehydratase: hisB (S23_01850).
Step 7: 3-(Imidazol-4-yl)-2-oxopropyl phosphate => L-Histidinol phosphate. L-Histidinol phosphate + 2-Oxoglutarate <=> 3-(Imidazol-4-yl)-2-oxopropyl phosphate + L-Glutamate (R03243, EC 2.6.1.9). Catalysed by histidinol-phosphate aminotransferase: hisC (S23_20680), hisC (S23_63960).
Step 8: L-Histidinol phosphate => L-Histidinol. L-Histidinol phosphate + H2O <=> L-Histidinol + Orthophosphate (R03013, EC 3.1.3.15). Catalysed by histidinol-phosphatase: S23_45720, S23_62980.
Step 9: L-Histidinol => L-Histidinal. L-Histidinol + NAD+ <=> L-Histidinal + NADH + H+ (R03012, EC 1.1.1.23). Catalysed by histidinol dehydrogenase: hisD (S23_65360).
Step 10: L-Histidinal => L-Histidine. L-Histidinal + H2O + NAD+ <=> L-Histidine + NADH + H+ (R01163, EC 1.1.1.23). Catalysed by histidinol dehydrogenase: hisD.

[Shikimate pathway, phosphoenolpyruvate + erythrose-4P => chorismate (module M00022, complete in this genome)]
Step 1: Phosphoenolpyruvate + D-Erythrose 4-phosphate => 2-Dehydro-3-deoxy-D-arabino-heptonate 7-phosphate. Phosphoenolpyruvate + D-Erythrose 4-phosphate + H2O <=> 2-Dehydro-3-deoxy-D-arabino-heptonate 7-phosphate + Orthophosphate (R01826, EC 2.5.1.54). Catalysed by 3-deoxy-7-phosphoheptulonate synthase: aroG (S23_38860), S23_44630.
Step 2: 2-Dehydro-3-deoxy-D-arabino-heptonate 7-phosphate => 3-Dehydroquinate. 2-Dehydro-3-deoxy-D-arabino-heptonate 7-phosphate <=> 3-Dehydroquinate + Orthophosphate (R03083, EC 4.2.3.4). Catalysed by 3-dehydroquinate synthase: aroB (S23_06140).
Step 3: 3-Dehydroquinate => 3-Dehydroshikimate. 3-Dehydroquinate <=> 3-Dehydroshikimate + H2O (R03084, EC 4.2.1.10). Catalysed by 3-dehydroquinate dehydratase II: S23_36560, aroQ (S23_39910).
Step 4: 3-Dehydroshikimate => Shikimate. Shikimate + NADP+ <=> 3-Dehydroshikimate + NADPH + H+ (R02413, EC 1.1.1.25). Catalysed by shikimate dehydrogenase: aroE (S23_60240).
Step 5: Shikimate => Shikimate 3-phosphate. ATP + Shikimate <=> ADP + Shikimate 3-phosphate (R02412, EC 2.7.1.71). Catalysed by shikimate kinase: S23_06130.
Step 6: Shikimate 3-phosphate => 5-O-(1-Carboxyvinyl)-3-phosphoshikimate. Phosphoenolpyruvate + Shikimate 3-phosphate <=> Orthophosphate + 5-O-(1-Carboxyvinyl)-3-phosphoshikimate (R03460, EC 2.5.1.19). Catalysed by 3-phosphoshikimate 1-carboxyvinyltransferase: aroA (S23_00950).
Step 7: 5-O-(1-Carboxyvinyl)-3-phosphoshikimate => Chorismate. 5-O-(1-Carboxyvinyl)-3-phosphoshikimate <=> Chorismate + Orthophosphate (R01714, EC 4.2.3.5). Catalysed by chorismate synthase: aroC (S23_53330).

[Tryptophan biosynthesis, chorismate => tryptophan (module M00023, complete in this genome)]
Step 1: Chorismate => Anthranilate. Chorismate + Ammonia <=> Anthranilate + Pyruvate + H2O (R00985, EC 4.1.3.27). Catalysed by anthranilate synthase: trpE (S23_54990). Alternatively: Chorismate + L-Glutamine <=> Anthranilate + Pyruvate + L-Glutamate (R00986, EC 4.1.3.27). Catalysed by anthranilate synthase: trpE.
Step 2: Anthranilate => N-(5-Phospho-D-ribosyl)anthranilate. N-(5-Phospho-D-ribosyl)anthranilate + Diphosphate <=> Anthranilate + 5-Phospho-alpha-D-ribose 1-diphosphate (R01073, EC 2.4.2.18). Catalysed by anthranilate phosphoribosyltransferase: trpD (S23_33620).
Step 3: N-(5-Phospho-D-ribosyl)anthranilate <=> 1-(2-Carboxyphenylamino)-1-deoxy-D-ribulose 5-phosphate (R03509, EC 5.3.1.24). Catalysed by phosphoribosylanthranilate isomerase: trpF (S23_00890).
Step 4: 1-(2-Carboxyphenylamino)-1-deoxy-D-ribulose 5-phosphate => Indoleglycerol phosphate. 1-(2-Carboxyphenylamino)-1-deoxy-D-ribulose 5-phosphate <=> Indoleglycerol phosphate + CO2 + H2O (R03508, EC 4.1.1.48). Catalysed by indole-3-glycerol phosphate synthase: trpC (S23_33610).
Step 5: Indoleglycerol phosphate => L-Tryptophan. L-Serine + Indoleglycerol phosphate <=> L-Tryptophan + D-Glyceraldehyde 3-phosphate + H2O (R02722, EC 4.2.1.20). Catalysed by tryptophan synthase alpha chain: trpA (S23_00870); tryptophan synthase beta chain: trpB (S23_00880).

[Ornithine biosynthesis, glutamate => ornithine (module M00028, complete in this genome)]
Step 1: L-Glutamate => N-Acetyl-L-glutamate. Acetyl-CoA + L-Glutamate <=> CoA + N-Acetyl-L-glutamate (R00259, EC 2.3.1.1). Catalysed by glutamate N-acetyltransferase / amino-acid N-acetyltransferase: argJ (S23_05980).
Step 2: N-Acetyl-L-glutamate => N-Acetyl-L-glutamate 5-phosphate. ATP + N-Acetyl-L-glutamate <=> ADP + N-Acetyl-L-glutamate 5-phosphate (R02649, EC 2.7.2.8). Catalysed by acetylglutamate kinase: argB (S23_66310).
Step 3: N-Acetyl-L-glutamate 5-phosphate => N-Acetyl-L-glutamate 5-semialdehyde. N-Acetyl-L-glutamate 5-semialdehyde + Orthophosphate + NADP+ <=> N-Acetyl-L-glutamate 5-phosphate + NADPH + H+ (R03443, EC 1.2.1.38). Catalysed by N-acetyl-gamma-glutamyl-phosphate reductase: S23_39250, S23_39260.
Step 4: N-Acetyl-L-glutamate 5-semialdehyde => N-Acetylornithine. N-Acetylornithine + 2-Oxoglutarate <=> N-Acetyl-L-glutamate 5-semialdehyde + L-Glutamate (R02283, EC 2.6.1.11). Catalysed by acetylornithine/N-succinyldiaminopimelate aminotransferase: argD.
Step 5: N-Acetylornithine => L-Ornithine. N-Acetylornithine + H2O <=> Acetate + L-Ornithine (R00669, EC 3.5.1.16). Catalysed by acetylornithine deacetylase: S23_28540, S23_41010. Alternatively: N-Acetylornithine + L-Glutamate <=> L-Ornithine + N-Acetyl-L-glutamate (R02282, EC 2.3.1.35). Catalysed by glutamate N-acetyltransferase / amino-acid N-acetyltransferase: argJ.

[Glycolysis, core module involving three-carbon compounds (module M00002, complete in this genome)]
Step 1: Glycerone phosphate <=> D-Glyceraldehyde 3-phosphate. D-Glyceraldehyde 3-phosphate <=> Glycerone phosphate (R01015, EC 5.3.1.1). Catalysed by triosephosphate isomerase (TIM): tpiA (S23_33640).
Step 2: D-Glyceraldehyde 3-phosphate <=> 3-Phospho-D-glyceroyl phosphate. D-Glyceraldehyde 3-phosphate + Orthophosphate + NAD+ <=> 3-Phospho-D-glyceroyl phosphate + NADH + H+ (R01061, EC 1.2.1.12). Catalysed by glyceraldehyde 3-phosphate dehydrogenase (phosphorylating): gapA (S23_10990).
Step 3: 3-Phospho-D-glyceroyl phosphate <=> 3-Phospho-D-glycerate. ATP + 3-Phospho-D-glycerate <=> ADP + 3-Phospho-D-glyceroyl phosphate (R01512, EC 2.7.2.3). Catalysed by phosphoglycerate kinase: pgk (S23_10980).
Step 4: 3-Phospho-D-glycerate <=> 2-Phospho-D-glycerate. 2-Phospho-D-glycerate <=> 3-Phospho-D-glycerate (R01518, EC 5.4.2.11). Catalysed by 2,3-bisphosphoglycerate-dependent phosphoglycerate mutase: S23_01500.
Step 5: 2-Phospho-D-glycerate <=> Phosphoenolpyruvate. 2-Phospho-D-glycerate <=> Phosphoenolpyruvate + H2O (R00658, EC 4.2.1.11). Catalysed by enolase 1/2/3: eno (S23_33770).
Step 6: Phosphoenolpyruvate => Pyruvate. ATP + Pyruvate <=> ADP + Phosphoenolpyruvate (R00200, EC 2.7.1.40). Catalysed by pyruvate kinase: pykA (S23_11900).

[Threonine biosynthesis, aspartate => homoserine => threonine (module M00018, complete in this genome)]
Step 1: L-Aspartate => 4-Phospho-L-aspartate. Reaction R00480 (lysC), as in step 1 of module M00016.
Step 2: 4-Phospho-L-aspartate => L-Aspartate 4-semialdehyde. Reaction R02291 (asd), as in step 2 of module M00016.
Step 3: L-Aspartate 4-semialdehyde => L-Homoserine. L-Homoserine + NAD+ <=> L-Aspartate 4-semialdehyde + NADH + H+ (R01773, EC 1.1.1.3). Catalysed by homoserine dehydrogenase: hom (S23_39190). Alternatively: L-Homoserine + NADP+ <=> L-Aspartate 4-semialdehyde + NADPH + H+ (R01775, EC 1.1.1.3). Catalysed by homoserine dehydrogenase: hom.
Step 4: L-Homoserine => O-Phospho-L-homoserine. ATP + L-Homoserine <=> ADP + O-Phospho-L-homoserine (R01771, EC 2.7.1.39). Catalysed by homoserine kinase type II: thrB (S23_64860).
Step 5: O-Phospho-L-homoserine => L-Threonine. O-Phospho-L-homoserine + H2O <=> L-Threonine + Orthophosphate (R01466, EC 4.2.3.1). Catalysed by threonine synthase: thrC (S23_08010), S23_33910, S23_58590.

[Pentose phosphate pathway, non-oxidative phase, fructose-6P => ribose-5P (module M00007, complete in this genome)]
Step 1: D-Fructose 6-phosphate + D-Glyceraldehyde 3-phosphate <=> D-Erythrose 4-phosphate + D-Xylulose 5-phosphate (R01067, EC 2.2.1.1). Catalysed by transketolase: tktA (S23_11000), S23_22510, S23_22520, cbbT (S23_53990).
Step 2: D-Erythrose 4-phosphate + D-Fructose 6-phosphate <=> Sedoheptulose 7-phosphate + D-Glyceraldehyde 3-phosphate. Sedoheptulose 7-phosphate + D-Glyceraldehyde 3-phosphate <=> D-Erythrose 4-phosphate + D-Fructose 6-phosphate (R08575, EC 2.2.1.2). Catalysed by transaldolase / glucose-6-phosphate isomerase: S23_15550.
Step 3: Sedoheptulose 7-phosphate + D-Glyceraldehyde 3-phosphate <=> D-Ribose 5-phosphate + D-Xylulose 5-phosphate (R01641, EC 2.2.1.1). Catalysed by transketolase: tktA, S23_22510, S23_22520, cbbT.
Step 4: D-Xylulose 5-phosphate <=> D-Ribulose 5-phosphate. D-Ribulose 5-phosphate <=> D-Xylulose 5-phosphate (R01529, EC 5.1.3.1). Catalysed by ribulose-phosphate 3-epimerase: rpe (S23_25720), S23_53940.
Step 5: D-Ribulose 5-phosphate <=> D-Ribose 5-phosphate. D-Ribose 5-phosphate <=> D-Ribulose 5-phosphate (R01056, EC 5.3.1.6). Catalysed by ribose 5-phosphate isomerase A: rpiA (S23_44940); ribose 5-phosphate isomerase B: S23_41990.

[Serine biosynthesis, glycerate-3P => serine (module M00020, complete in this genome)]
Step 1: 3-Phospho-D-glycerate <=> 3-Phosphonooxypyruvate. 3-Phospho-D-glycerate + NAD+ <=> 3-Phosphonooxypyruvate + NADH + H+ (R01513, EC 1.1.1.95). Catalysed by D-3-phosphoglycerate dehydrogenase / 2-oxoglutarate reductase: S23_12580, S23_14600, S23_17810, S23_35540, S23_48250, S23_50970, serA (S23_60110), S23_65890.
Step 2: 3-Phosphonooxypyruvate <=> O-Phospho-L-serine. O-Phospho-L-serine + 2-Oxoglutarate <=> 3-Phosphonooxypyruvate + L-Glutamate (R04173, EC 2.6.1.52). Catalysed by phosphoserine aminotransferase: serC (S23_60120).
Step 3: O-Phospho-L-serine => L-Serine. O-Phospho-L-serine + H2O <=> L-Serine + Orthophosphate (R00582, EC 3.1.3.3). Catalysed by phosphoserine phosphatase: serB (S23_18330).

[Citrate cycle, first carbon oxidation, oxaloacetate => 2-oxoglutarate (module M00010, complete in this genome)]
Step 1: Oxaloacetate + Acetyl-CoA => Citrate. Citrate + CoA <=> Acetyl-CoA + H2O + Oxaloacetate (R00351, EC 2.3.3.1). Catalysed by citrate synthase: cis (S23_06190), cisZ (S23_06200), gltA (S23_33420).
Step 2: Citrate => Isocitrate. Citrate <=> cis-Aconitate + H2O (R01325, EC 4.2.1.3). Catalysed by aconitate hydratase: acnA (S23_03750). Then: Isocitrate <=> cis-Aconitate + H2O (R01900, EC 4.2.1.3). Catalysed by aconitate hydratase: acnA. Alternatively: Citrate <=> Isocitrate (R01324, EC 4.2.1.3). Catalysed by aconitate hydratase: acnA.
Step 3: Isocitrate => 2-Oxoglutarate. Isocitrate + NADP+ <=> Oxalosuccinate + NADPH + H+ (R01899, EC 1.1.1.42). Catalysed by isocitrate dehydrogenase: icdA (S23_24990). Then: Oxalosuccinate <=> 2-Oxoglutarate + CO2 (R00268, EC 1.1.1.42). Catalysed by isocitrate dehydrogenase: icdA. Alternatively: Isocitrate + NADP+ <=> 2-Oxoglutarate + CO2 + NADPH + H+ (R00267, EC 1.1.1.42). Catalysed by isocitrate dehydrogenase: icdA.

[Proline biosynthesis, glutamate => proline (module M00015, complete in this genome)]
Step 1: L-Glutamate => L-Glutamyl 5-phosphate. ATP + L-Glutamate <=> ADP + L-Glutamyl 5-phosphate (R00239, EC 2.7.2.11). Catalysed by glutamate 5-kinase: proB (S23_04170).
Step 2: L-Glutamyl 5-phosphate => L-Glutamate 5-semialdehyde. L-Glutamate 5-semialdehyde + Orthophosphate + NADP+ <=> L-Glutamyl 5-phosphate + NADPH + H+ (R03313, EC 1.2.1.41). Catalysed by glutamate-5-semialdehyde dehydrogenase: proA (S23_04150).
Step 3: L-Glutamate 5-semialdehyde => (S)-1-Pyrroline-5-carboxylate. L-Glutamate 5-semialdehyde <=> (S)-1-Pyrroline-5-carboxylate + H2O (R03314). Non-enzymatic.
Step 4: (S)-1-Pyrroline-5-carboxylate => L-Proline. L-Proline + NADP+ <=> (S)-1-Pyrroline-5-carboxylate + NADPH + H+ (R01251, EC 1.5.1.2). Catalysed by pyrroline-5-carboxylate reductase: proC (S23_60850).

[Arginine biosynthesis, ornithine => arginine (module M00844, complete in this genome)]
Step 1: Carbamoyl phosphate + L-Ornithine => L-Citrulline. Carbamoyl phosphate + L-Ornithine <=> Orthophosphate + L-Citrulline (R01398, EC 2.1.3.3). Catalysed by ornithine carbamoyltransferase: argF (S23_67200).
Step 2: L-Citrulline + L-Aspartate => N-(L-Arginino)succinate. ATP + L-Citrulline + L-Aspartate <=> AMP + Diphosphate + N-(L-Arginino)succinate (R01954, EC 6.3.4.5). Catalysed by argininosuccinate synthase: argG (S23_03100).
Step 3: N-(L-Arginino)succinate => L-Arginine + Fumarate. N-(L-Arginino)succinate <=> Fumarate + L-Arginine (R01086, EC 4.3.2.1). Catalysed by argininosuccinate lyase: argH (S23_64120).

[Cysteine biosynthesis, serine => cysteine (module M00021, complete in this genome)]
Step 1: L-Serine => O-Acetyl-L-serine. L-Serine + Acetyl-CoA <=> O-Acetyl-L-serine + CoA (R00586, EC 2.3.1.30). Catalysed by serine O-acetyltransferase: cysE (S23_11740), cysE (S23_26690), S23_45980.
Step 2: O-Acetyl-L-serine + Hydrogen sulfide => L-Cysteine. O-Acetyl-L-serine + Hydrogen sulfide <=> L-Cysteine + Acetate (R00897, EC 2.5.1.47). Catalysed by cysteine synthase: S23_05680, cysK (S23_34740), cysK (S23_37330).

[Methionine biosynthesis, aspartate => homoserine => methionine (module M00017, partly present)]
Step 1: L-Aspartate => 4-Phospho-L-aspartate. Reaction R00480 (lysC), as in step 1 of module M00016.
Step 2: 4-Phospho-L-aspartate => L-Aspartate 4-semialdehyde. Reaction R02291 (asd), as in step 2 of module M00016.
Step 3: L-Aspartate 4-semialdehyde => L-Homoserine. Reaction R01773 (hom), as in step 3 of module M00018. Alternatively: Reaction R01775 (hom), as in step 3 of module M00018.
Step 4: L-Homoserine => O-Succinyl-L-homoserine. Succinyl-CoA + L-Homoserine <=> CoA + O-Succinyl-L-homoserine (R01777, EC 2.3.1.46). Catalysed by homoserine O-acetyltransferase/O-succinyltransferase: S23_09240, S23_16310, metX (S23_63940); homoserine O-succinyltransferase/O-acetyltransferase: S23_05630.
Step 5: O-Succinyl-L-homoserine => L-Cystathionine. Reaction R03260. No gene is listed for this step.
Step 6: From the product of step 3: L-Homoserine => O-Phospho-L-homoserine. Reaction R01771 (thrB), as in step 4 of module M00018.
Step 7: O-Phospho-L-homoserine => L-Cystathionine. Reaction R13363. No gene is listed for this step.
Step 8: L-Cystathionine => L-Homocysteine. L-Cystathionine + H2O <=> L-Homocysteine + Ammonia + Pyruvate (R01286, EC 4.4.1.13). Catalysed by cysteine-S-conjugate beta-lyase: metC (S23_37380).
Step 9: L-Homocysteine => L-Methionine. 5-Methyltetrahydrofolate + L-Homocysteine <=> Tetrahydrofolate + L-Methionine (R00946, EC 2.1.1.13). Catalysed by 5-methyltetrahydrofolate--homocysteine methyltransferase: metH (S23_09790). Alternatively: 5-Methyltetrahydropteroyltri-L-glutamate + L-Homocysteine <=> Tetrahydropteroyltri-L-glutamate + L-Methionine (R04405, EC 2.1.1.14). Catalysed by 5-methyltetrahydropteroyltriglutamate--homocysteine methyltransferase: S23_20070, metE (S23_26410).

[Isoleucine biosynthesis, pyruvate => 2-oxobutanoate (module M00535, partly present)]
Step 1: Pyruvate => (R)-2-Methylmalate. Reaction R07399. No gene is listed for this step.
Step 2: (R)-2-Methylmalate => 2-Methylmaleate. (R)-2-Methylmalate <=> 2-Methylmaleate + H2O (R03896, EC 4.2.1.35). Catalysed by 3-isopropylmalate/(R)-2-methylmalate dehydratase large subunit: leuC (S23_03540); 3-isopropylmalate/(R)-2-methylmalate dehydratase small subunit: leuD (S23_03470).
Step 3: 2-Methylmaleate => D-erythro-3-Methylmalate. 2-Methylmaleate + H2O <=> D-erythro-3-Methylmalate (R03898, EC 4.2.1.35). Catalysed by 3-isopropylmalate/(R)-2-methylmalate dehydratase large subunit: leuC; 3-isopropylmalate/(R)-2-methylmalate dehydratase small subunit: leuD.
Step 4: D-erythro-3-Methylmalate => 2-Oxobutanoate. 2-Oxobutanoate + CO2 + NADH + H+ <=> D-erythro-3-Methylmalate + NAD+ (R00994, EC 1.1.1.85). Catalysed by 3-isopropylmalate dehydrogenase: leuB (S23_03340), S23_52130, S23_52590.

[Formaldehyde assimilation, ribulose monophosphate pathway (module M00345, partly present)]
Step 1: D-Ribulose 5-phosphate + Formaldehyde <=> D-arabino-Hex-3-ulose 6-phosphate. Reaction R05338. No gene is listed for this step.
Step 2: D-arabino-Hex-3-ulose 6-phosphate <=> D-Fructose 6-phosphate. Reaction R05339. No gene is listed for this step.
Step 3: D-Fructose 6-phosphate <=> D-Fructose 1,6-bisphosphate. ATP + D-Fructose 6-phosphate <=> ADP + D-Fructose 1,6-bisphosphate (R00756, EC 2.7.1.11). Catalysed by 6-phosphofructokinase 2: S23_36470.
Step 4: D-Fructose 1,6-bisphosphate <=> D-Glyceraldehyde 3-phosphate. D-Fructose 1,6-bisphosphate <=> Glycerone phosphate + D-Glyceraldehyde 3-phosphate (R01068, EC 4.1.2.13). Catalysed by fructose-bisphosphate aldolase, class I: S23_10960; fructose-bisphosphate aldolase, class II: S23_10970, cbbA (S23_53980).

[Further reactions]
* N-Acetyl-L-citrulline => L-Citrulline. N-Acetyl-L-citrulline + H2O <=> Acetate + L-Citrulline (R09107, EC 3.5.1.16). Catalysed by acetylornithine deacetylase: S23_28540, S23_41010.
* L-Threonine => 2-Oxobutanoate. L-Threonine <=> 2-Oxobutanoate + Ammonia (R00996, EC 4.3.1.19). Catalysed by threonine dehydratase: S23_18360, ilvA (S23_23550), S23_34290.
* L-Methionine => S-Adenosyl-L-methionine. Orthophosphate + Diphosphate + S-Adenosyl-L-methionine <=> ATP + L-Methionine + H2O (R00177, EC 2.5.1.6). Catalysed by S-adenosylmethionine synthetase: metK (S23_22990).
* S-Adenosyl-L-homocysteine => S-Ribosyl-L-homocysteine. S-Adenosyl-L-homocysteine + H2O <=> S-Ribosyl-L-homocysteine + Adenine (R00194, EC 3.2.2.9). Catalysed by adenosylhomocysteine nucleosidase: S23_49920.
* L-Arginine => L-Ornithine + Urea. L-Arginine + H2O <=> L-Ornithine + Urea (R00551, EC 3.5.3.1). Catalysed by arginase: S23_21710.
* Prephenate => Phenylpyruvate. Prephenate <=> Phenylpyruvate + H2O + CO2 (R01373, EC 4.2.1.51, 4.2.1.91). Catalysed by cyclohexadienyl dehydratase: pheC (S23_35510); prephenate dehydratase: pheA (S23_09820).
* Phenylpyruvate => L-Phenylalanine. L-Phenylalanine + 2-Oxoglutarate <=> Phenylpyruvate + L-Glutamate (R00694, EC 2.6.1.1, 2.6.1.9). Catalysed by aspartate aminotransferase: S23_14620, aatA (S23_60300); histidinol-phosphate aminotransferase: hisC.
* Prephenate => 3-(4-Hydroxyphenyl)pyruvate. Prephenate + NAD+ <=> 3-(4-Hydroxyphenyl)pyruvate + CO2 + NADH + H+ (R01728, EC 1.3.1.12). Catalysed by cyclohexadieny/prephenate dehydrogenase: tyrC (S23_63970).
* 3-(4-Hydroxyphenyl)pyruvate => L-Tyrosine. L-Tyrosine + 2-Oxoglutarate <=> 3-(4-Hydroxyphenyl)pyruvate + L-Glutamate (R00734, EC 2.6.1.1, 2.6.1.9). Catalysed by aspartate aminotransferase: S23_14620, aatA; histidinol-phosphate aminotransferase: hisC.
* L-Arogenate => L-Tyrosine. L-Arogenate + NAD+ <=> L-Tyrosine + CO2 + NADH + H+ (R00732, EC 1.3.1.43). Catalysed by cyclohexadieny/prephenate dehydrogenase: tyrC.
* L-Arogenate => L-Phenylalanine. L-Arogenate <=> L-Phenylalanine + H2O + CO2 (R00691, EC 4.2.1.51, 4.2.1.91). Catalysed by cyclohexadienyl dehydratase: pheC; prephenate dehydratase: pheA.
* D-Ribose 5-phosphate => 5-Phospho-alpha-D-ribose 1-diphosphate. ATP + D-Ribose 5-phosphate <=> AMP + 5-Phospho-alpha-D-ribose 1-diphosphate (R01049, EC 2.7.6.1). Catalysed by ribose-phosphate pyrophosphokinase: S23_48880, prsA (S23_60720).
* 3-Methyl-2-oxobutanoic acid => alpha-Isopropylmalate. alpha-Isopropylmalate + CoA <=> Acetyl-CoA + 3-Methyl-2-oxobutanoic acid + H2O (R01213, EC 2.3.3.13). Catalysed by 2-isopropylmalate synthase: leuA (S23_18930), S23_44560.
* alpha-Isopropylmalate => (2R,3S)-3-Isopropylmalate. (2R,3S)-3-Isopropylmalate <=> alpha-Isopropylmalate (R10170, EC 4.2.1.33). Catalysed by 3-isopropylmalate/(R)-2-methylmalate dehydratase large subunit: leuC; 3-isopropylmalate/(R)-2-methylmalate dehydratase small subunit: leuD.
* (2R,3S)-3-Isopropylmalate => 4-Methyl-2-oxopentanoate. (2R,3S)-3-Isopropylmalate + NAD+ <=> 4-Methyl-2-oxopentanoate + CO2 + NADH + H+ (R10052, EC 1.1.1.85). Catalysed by 3-isopropylmalate dehydrogenase: leuB, S23_52130, S23_52590.
* L-Aspartate <=> Oxaloacetate. L-Aspartate + 2-Oxoglutarate <=> Oxaloacetate + L-Glutamate (R00355, EC 2.6.1.1). Catalysed by aspartate aminotransferase: S23_14620, aatA.
* L-Aspartate => L-Alanine. L-Aspartate <=> L-Alanine + CO2 (R00397, EC 4.1.1.12). Catalysed by aspartate 4-decarboxylase: S23_35870.
* L-Glutamate => L-Glutamine. ATP + L-Glutamate + Ammonia <=> ADP + Orthophosphate + L-Glutamine (R00253, EC 6.3.1.2). Catalysed by glutamine synthetase: glnA (S23_32330), glnII (S23_40870), S23_67450.
* L-Glutamine => L-Glutamate. 2 L-Glutamate + NADP+ <=> L-Glutamine + 2-Oxoglutarate + NADPH + H+ (R00114, EC 1.4.1.13). Catalysed by glutamate synthase (NADPH) large chain: gltB (S23_63100); glutamate synthase (NADPH) small chain: gltD (S23_63110).
* L-Threonine <=> Glycine. L-Threonine <=> Glycine + Acetaldehyde (R00751, EC 4.1.2.48). Catalysed by threonine aldolase: S23_25400.
* Glycine <=> L-Serine. 5,10-Methylenetetrahydrofolate + Glycine + H2O <=> Tetrahydrofolate + L-Serine (R00945, EC 2.1.2.1). Catalysed by glycine hydroxymethyltransferase: glyA (S23_31760).
* L-Serine => Pyruvate. L-Serine <=> Pyruvate + Ammonia (R00220, EC 4.3.1.19). Catalysed by threonine dehydratase: S23_18360, ilvA, S23_34290.
* (S)-1-Pyrroline-5-carboxylate => L-Proline. L-Proline + NAD+ <=> (S)-1-Pyrroline-5-carboxylate + NADH + H+ (R01248, EC 1.5.1.2). Catalysed by pyrroline-5-carboxylate reductase: proC.
* O-Phospho-L-serine => L-Cysteine. O-Phospho-L-serine + Hydrogen sulfide <=> L-Cysteine + Orthophosphate (R07274, EC 2.5.1.47). Catalysed by cysteine synthase: S23_05680, cysK.
* L-Histidinol => L-Histidine. L-Histidinol + 2 NAD+ + H2O <=> L-Histidine + 2 NADH + 2 H+ (R01158, EC 1.1.1.23). Catalysed by histidinol dehydrogenase: hisD.
* L-Leucine <=> 4-Methyl-2-oxopentanoate. L-Leucine + 2-Oxoglutarate <=> 4-Methyl-2-oxopentanoate + L-Glutamate (R01090, EC 2.6.1.42). Catalysed by branched-chain amino acid aminotransferase: ilvE, S23_60900.

[Modules complete in this genome]
* Valine/isoleucine biosynthesis, pyruvate => valine / 2-oxobutanoate => isoleucine (M00019)
* Serine biosynthesis, glycerate-3P => serine (M00020)
* Cysteine biosynthesis, serine => cysteine (M00021)
* Shikimate pathway, phosphoenolpyruvate + erythrose-4P => chorismate (M00022)
* Tryptophan biosynthesis, chorismate => tryptophan (M00023)
* Histidine biosynthesis, PRPP => histidine (M00026)
* Ornithine biosynthesis, glutamate => ornithine (M00028)
* Citrate cycle, first carbon oxidation, oxaloacetate => 2-oxoglutarate (M00010)
* Glycolysis, core module involving three-carbon compounds (M00002)
* PRPP biosynthesis, ribose-5P => PRPP (M00005)
* Pentose phosphate pathway, non-oxidative phase, fructose-6P => ribose-5P (M00007)
* Proline biosynthesis, glutamate => proline (M00015)
* Lysine biosynthesis, succinyl-DAP pathway, aspartate => lysine (M00016)
* Threonine biosynthesis, aspartate => homoserine => threonine (M00018)
* Isoleucine biosynthesis, threonine => 2-oxobutanoate => isoleucine (M00570)
* Leucine biosynthesis, 2-oxoisovalerate => 2-oxoisocaproate (M00432)
* Arginine biosynthesis, ornithine => arginine (M00844)
